Tyrosine metabolism in Bacteroides thetaiotaomicron VPI-5482
Subsystem of modelJoint_HS_ALL_c400 (opencobra/cobratoolbox), a genome-scale metabolic model of Bacteroides thetaiotaomicron VPI-5482. It holds 59 reactions and 71 genes.

1. ydroxyphenylacetate transport in via proton symporter
   KPh [extracellular space] + KP4hphac [extracellular space] <=> KPh [cytosol] + KP4hphac [cytosol]
   Genes: KPN_04782

2. 4 hydroxyphenylacetate 3 monooxygenase
   KPh + KPnadh + KPo2 + KP4hphac => KPh2o + KPnad + KP34dhpha  (cytosol)
   Genes: KPN_04779 and KPN_04780

3. 3,4-dihydroxyphenylacetate 2,3-dioxygenase
   KPo2 + KP34dhpha => KPh + KP5cmhmsa  (cytosol)
   Genes: KPN_04786

4. 5-carboxymethyl-2-hydroxymuconic-semialdehyde dehydrogenase
   KPh2o + KPnad + KP5cmhmsa => 2 KPh + KPnadh + KP5cmhm  (cytosol)
   Genes: KPN_04787

5. 5-carboxymethyl-2-hydroxymuconate isomerase
   KP5cmhm <=> KP5cohe  (cytosol)
   Genes: KPN_04785

6. 5-Oxopent-3-ene-1,2,5-tricarboxylate carboxy-lyase
   KPh + KP5cohe => KPco2 + KP2hh24dd  (cytosol)
   Genes: KPN_04789

7. 2-hydroxyhepta-2,4-diene-1,7-dioate isomerase
   KP2hh24dd <=> KP2ohed  (cytosol)
   Genes: KPN_04788

8. 2-oxo-hept-3-ene-1,7-dioate hydratase
   KPh2o + KP2ohed => KP24dhhed  (cytosol)
   Genes: KPN_04784

9. 2,4-dihydroxyhept-2-ene-1,7-dioic acid aldolase
   KP24dhhed => KPsucsal + KPpyr  (cytosol)
   Genes: KPN_04783

10. succinate-semialdehyde dehydrogenase (NAD)
   KPh2o + KPnad + KPsucsal => 2 KPh + KPnadh + KPsucc  (cytosol)
   Genes: KPN_00256 or KPN_04772

11. TYR3MO2
   HSo2 + HSthbpt + HStyr-L => HS34dhphe + HSthbpt4acam  (cytosol)
   Genes: (7054.1) or (7054.3) or (7054.2)

12. 3HLYTCL
   HSh + HS34dhphe => HSco2 + HSdopa  (cytosol)
   Genes: 1644.1

13. 42A12BOOX
   HSh2o + HSo2 + HSdopa => HSh2o2 + HSnh4 + HS34dhpac  (cytosol)
   Genes: (4129.1) or (8639.1) or (26.1) or (314.2) or (314.1) or (4128.1)

14. 34DHPLACOX
   HSh2o + HSnad + HS34dhpac => 2 HSh + HSnadh + HS34dhpha  (cytosol)
   Genes: (218.1) or (222.1) or (220.1) or (221.1)

15. 34DHPHAMT
   HS34dhpha + HSamet => HSh + HSahcys + HShomoval  (cytosol)
   Genes: (1312.1) or (1312.2)

16. 34DHOXPEGOX
   HSh + HSnadh + HS34dhmald <=> HSnad + HS34dhoxpeg  (cytosol)
   Genes: (130.1) or (127.1) or (125.1 and 124.1) or (131.1) or (126.1 and 124.1) or (128.1) or (137872.1) or (125.1 and 126.1)

17. 34DHXMANDACOX
   HSh2o + HSnad + HS34dhmald => 2 HSh + HSnadh + HS34dhoxmand  (cytosol)
   Genes: (221.1) or (218.1) or (220.1)

18. 34DHXMANDACOX(NADP)
   HSh2o + HSnadp + HS34dhmald <=> 2 HSh + HSnadph + HS34dhoxmand  (cytosol)
   Genes: (221.1) or (222.1)

19. 34DHPLACOX(NADP)
   HSh2o + HSnadp + HS34dhpac <=> 2 HSh + HSnadph + HS34dhpha  (cytosol)
   Genes: (222.1) or (221.1) or (218.1)

20. 3M4HDXPAC
   HSh2o + HSnad + HS3mox4hpac <=> 2 HSh + HSnadh + HShomoval  (cytosol)
   Genes: (218.1) or (221.1) or (222.1) or (220.1)

21. 3MOX4HOXPGALDOX(NADP)
   HSh2o + HSnadp + HS3m4hpga <=> 2 HSh + HSnadph + HS3mox4hoxm  (cytosol)
   Genes: (222.1) or (220.1) or (221.1) or (218.1)

22. 4HOXPACDOX(NADP)
   HSh2o + HSnadp + HS4hoxpacd <=> 2 HSh + HSnadph + HS4hphac  (cytosol)
   Genes: (222.1) or (220.1) or (221.1) or (218.1)

23. DOPAQNISO1
   HSdopaqn <=> HSh + HS2c23dh56dhoxin  (cytosol)

24. DOPACHRMISO
   HSo2 + 2 HS2c23dh56dhoxin => 2 HSh2o + 2 HSL_dpchrm  (cytosol)
   Genes: 7299.1

25. DCT
   HSL_dpchrm <=> HS56dihindlcrbxlt  (cytosol)
   Genes: 1638.1

26. TYRASE
   HS56dihindlcrbxlt => HSmelanin  (cytosol)
   Genes: 7306.1

27. 3MOX4HOXPGALDOX
   HSh2o + HSnad + HS3m4hpga => 2 HSh + HSnadh + HS3mox4hoxm  (cytosol)
   Genes: (222.1) or (220.1) or (221.1) or (218.1)

28. FALDH
   HSnad + HSfald + HSgthrd <=> HSh + HSnadh + HSSfglutth  (cytosol)
   Genes: 128.1

29. SFGTH
   HSh2o + HSSfglutth => HSh + HSfor + HSgthrd  (cytosol)
   Genes: 2098.1

30. H2O2syn
   HSo2 + HSh + HSnadph => HSh2o2 + HSnadp  (cytosol)
   Genes: (53905.1) or (50506.1) or (53905.2)

31. IDHPOXOX3
   HSh2o2 + HS3ityr-L + HS35diotyr => 2 HSh2o + HS2amac + HStriodthy  (cytosol)
   Genes: (7173.4) or (7173.1) or (7173.3) or (7173.2) or (7173.5)

32. 3MOXTYROX
   HSh2o + HSo2 + HS3moxtyr => HSh2o2 + HSnh4 + HS3mox4hpac  (cytosol)
   Genes: (4128.1) or (4129.1)

33. IDHPOXOX4
   HSh2o2 + 2 HS35diotyr => 2 HSh2o + HS2amac + HSthyox-L  (cytosol)
   Genes: (7173.4) or (7173.1) or (7173.3) or (7173.2) or (7173.5)

34. 41R1H2MAE12BOOX
   HSh2o + HSo2 + HSadrnl => HSh2o2 + HS34dhmald + HSmma  (cytosol)
   Genes: (4128.1) or (4129.1)

35. THYPX
   HSh2o2 + 2 HSh + 2 HSi => 2 HSh2o + HSiodine  (cytosol)
   Genes: (7173.4) or (7173.1) or (7173.3) or (7173.2) or (7173.5)

36. 41R2A1H12BOOX
   HSh2o + HSo2 + HSnrpphr => HSh2o2 + HSnh4 + HS34dhmald  (cytosol)
   Genes: (4128.1) or (4129.1)

37. FUMAC
   HSh2o + HS4fumacac => HSh + HSacac + HSfum  (cytosol)
   Genes: 2184.1

38. TYRCBOX
   HSh + HStyr-L => HSco2 + HStym  (cytosol)
   Genes: 1644.1

39. TYMSULT
   HSpaps + HStym => HSh + HSpap + HStymsf  (cytosol)
   Genes: (6818.3) or (6818.1) or (6817.4) or (6817.1) or (6817.3) or (6818.2) or (6817.2) or (6817.5)

40. TYROXDAc
   HSh2o + HSo2 + HStym => HSh2o2 + HSnh4 + HS4hoxpacd  (cytosol)
   Genes: (4128.1) or (4129.1)

41. MAOLNOR
   HSh2o + HSo2 + HSnormete_L => HSh2o2 + HSnh4 + HS3m4hpga  (cytosol)
   Genes: (4128.1) or (4129.1)

42. MAOX
   HSh2o + HSo2 + HSmma => HSh2o2 + HSnh4 + HSfald  (cytosol)
   Genes: (8639.1) or (26.1) or (314.2) or (314.1)

43. IDHPOXOX2b
   HS3ityr-L + HSiodine => HSh + HSi + HS35diotyr  (cytosol)
   Genes: (7173.4) or (7173.1) or (7173.3) or (7173.2) or (7173.5)

44. IDHPOXOXb
   HSiodine + HStyr-L => HSh + HSi + HS3ityr-L  (cytosol)
   Genes: (7173.4) or (7173.1) or (7173.3) or (7173.2) or (7173.5)

45. TRIODTHYSULT
   HSpaps + HStriodthy => HSh + HSpap + HStriodthysuf  (cytosol)
   Genes: (6817.4) or (6817.1) or (6817.3) or (6817.2) or (6817.5)

46. DOPABMO
   HSo2 + HSdopa + HSascb-L => HSh2o + HSnrpphr + HSdhdascb  (cytosol)
   Genes: (26002.1) or (1621.1)

47. NORANMT
   HSamet + HSnrpphr => HSh + HSahcys + HSadrnl  (cytosol)
   Genes: 5409.1

48. SALMCOM2
   HSamet + HSadrnl => HSh + HSahcys + HSmepi  (cytosol)
   Genes: 118881.1

49. NRPPHRSULT
   HSpaps + HSnrpphr => HSh + HSpap + HSnrpphrsf  (cytosol)
   Genes: (6818.1) or (6818.3) or (6818.2)

50. SALMCOM
   HSamet + HSnrpphr => HSh + HSahcys + HSnormete_L  (cytosol)
   Genes: (1312.1) or (118881.1) or (1312.2)

51. DOPAMT
   HSamet + HSdopa => HSh + HSahcys + HS3moxtyr  (cytosol)
   Genes: (1312.1) or (1312.2)

52. DOPASULT
   HSpaps + HSdopa => HSh + HSpap + HSdopasf  (cytosol)
   Genes: (6799.1) or (6817.3) or (6799.2) or (6818.2) or (6817.2) or (6818.1) or (6817.1) or (6817.4) or (6818.3) or (6817.5)

53. TYRDOPO3
   HSo2 + 2 HS34dhphe => 2 HSh2o + 2 HSdopaqn  (cytosol)
   Genes: 7299.1

54. TYRDOPO
   HSo2 + 2 HStyr-L => 2 HS34dhphe  (cytosol)
   Genes: 7299.1

55. TYRTA
   HSakg + HStyr-L <=> HS34hpp + HSglu-L  (cytosol)
   Genes: 2805.1

56. 34HPPOR
   HSo2 + HS34hpp => HSco2 + HShgentis  (cytosol)
   Genes: 3242.1

57. HGNTOR
   HSo2 + HShgentis => HSh + HS4mlacac  (cytosol)
   Genes: 3081.1

58. MACACI
   HS4mlacac => HS4fumacac  (cytosol)
   Genes: (2954.1) or (2954.3) or (2954.2)

59. TYRTAm
   HSakg + HStyr-L <=> HS34hpp + HSglu-L  (mitochondrion)
   Genes: (6898.1) or (2806.1)

Genes: KPN_04787, KPN_04785, KPN_04783, KPN_04786, KPN_04788, KPN_04779, KPN_04780, KPN_04782, KPN_04784, KPN_04789, KPN_00256, KPN_04772, 130.1, 127.1, 125.1, 124.1, 131.1, 126.1, 128.1, 137872.1, 1312.1, 1312.2, 218.1, 222.1, 220.1, 221.1, 3242.1, 1644.1, 4128.1, 4129.1, 8639.1, 26.1, 314.2, 314.1, 1638.1, 26002.1, 1621.1, 7299.1, 6799.1, 6817.3, 6799.2, 6818.2, 6817.2, 6818.1, 6817.1, 6817.4, 6818.3, 6817.5, 2184.1, 53905.1, 50506.1, 53905.2, 3081.1, 7173.4, 7173.1, 7173.3, 7173.2, 7173.5, 2954.1, 2954.3, 2954.2, 5409.1, 118881.1, 2098.1, 7054.1, 7054.3, 7054.2, 7306.1, 2805.1, 6898.1, 2806.1